Model Exported from COBRA Toolbox (emilpaulitz/PCM): Glyoxylate and dicarboxylate metabolism
Organism: Arabidopsis thaliana
10 reactions and 13 genes.

1. Acetate:CoA ligase (AMP-forming) (R00235), EC 6.2.1.1
   Adenosine 5-triphosphate + CoA + Acetate → Diphosphate, Pyrophosphate + Adenosine 5-monophosphate + [FA0705] CoA 2:0 [Acetyl coenzyme A]  (chloroplast)
   Genes: ACS [At5g36880]
   Rhea 23176, 23177; KEGG R00235; MetaNetX MNXR190571

2. acetyl-CoA:oxaloacetate C-acetyltransferase (thioester-hydrolysing) (R00351), EC 2.3.3.1, 2.3.3.3, 2.3.3.5, 2.3.3.16
   H2O, water + [FA0705] CoA 2:0 [Acetyl coenzyme A] + Oxaloacetate → CoA + H+, proton + Citrate  (chloroplast)
   Genes: ATCS [At2g44350]
   Rhea 16845, 16846; KEGG R00351; MetaNetX MNXR190844

3. L-glutamate:ferredoxin oxidoreductase (transaminating) (R00021), EC 1.4.7.1
   alpha-Ketoglutarate, 2-Oxoglutarate + Glutamine + 2 H+, proton + 2 Reduced ferredoxin → 2 Glutamate + 2 Oxidized ferredoxin  (chloroplast)
   Genes: GLU2 [At2g41220] or GLU1 [At5g04140] or GLT1 [At5g53460]
   KEGG R00021; MetaNetX MNXR100245

4. citrate hydro-lyase (cis-aconitate-forming) (R01325), EC 4.2.1.3
   Citrate ⇌ H2O, water + cis-Aconitate  (chloroplast)
   Genes: ACO3 [At2g05710]
   Rhea 10228, 10229; KEGG R01325; MetaNetX MNXR154367

5. isocitrate hydro-lyase (cis-aconitate-forming) (R01900), EC 4.2.1.3
   Isocitrate ⇌ H2O, water + cis-Aconitate  (chloroplast)
   Genes: ACO3 [At2g05710]
   KEGG R01900; MetaNetX MNXR191427

6. 10-formyltetrahydrofolate amidohydrolase (R00944), EC 3.5.1.10
   H2O, water + 10-Formyltetrahydrofolate → Formate + H+, proton + 5,6,7,8-Tetrahydrofolate  (chloroplast)
   Genes: GRMZM2G019437_T03.CDS or GRMZM2G155626_T01.CDS or GRMZM2G019437_T01.CDS or GRMZM2G019437_T02.CDS or GRMZM2G168281_T01.CDS
   Rhea 19833, 19834; KEGG R00944; MetaNetX MNXR191095
   Note: Evidence and GPR from Uniprot or BRENDA

7. formate:NAD+ oxidoreductase (R00519), EC 1.17.1.9
   NAD+ + Formate ⇌ NADH + CO2, carbon dioxide  (chloroplast)
   Genes: FDH [At5g14780]
   Rhea 15985, 15986; KEGG R00519; MetaNetX MNXR99475

8. D-glycerate:NAD+ 2-oxidoreductase (R01388), EC 1.1.1.26, 1.1.1.29, 1.1.1.81
   NADH + Hydroxypyruvate → NAD+ + Glycerate  (chloroplast)
   Rhea 17905, 17906; KEGG R01388; MetaNetX MNXR100325
   Note: Imported from aragem model, gpr from Uniprot

9. hydrogen-peroxide:hydrogen-peroxide oxidoreductase (R00009), EC 1.11.1.21, 1.11.1.6
   2 Hydrogen peroxide → 2 H2O, water + O2, oxygen  (chloroplast)
   Rhea 20309, 20310; KEGG R00009; MetaNetX MNXR96455
   Note: Imported from aragem model, gpr from Uniprot

10. D-glycerate:NADP+ 2-oxidoreductase (R01392), EC 1.1.1.79, 1.1.1.81
   NADPH + Hydroxypyruvate → NADP+ + Glycerate  (chloroplast)
   Genes: GLYR2 [At1g17650]
   Rhea 18657, 18658; KEGG R01392; MetaNetX MNXR100336
   Note: Imported from aragem model, gpr from Uniprot